output_orthofinder_from_CFT073 (PaulineGHG/aucomana): adenosine nucleotides degradation I
Organism: an organism or community that the file does not name
3 reactions and 4 genes.

reaction | equation | compartment | EC | gene rule | PMID
IMP-DEHYDROG-RXN: Inosine-5'-monophosphate dehydrogenase | NAD+ + IMP + H2O ⇌ XMP + NADH + H+ | cytosol | - | SF2554 | -
RXN-7682: Xanthine dehydrogenase | hypoxanthine + NAD+ + H2O → xanthine + NADH + H+ | cytosol | - | (SF2868) or (SF2870) or (SF2869) | -
RXN0-901: Xanthine dehydrogenase | xanthine + H2O + NAD+ ⇌ urate + NADH + H+ | cytosol | - | (SF2870) or (SF2868) or (SF2869) | -